Akkermansia muciniphila ATCC BAA-835 (cgj-tang/MAMBO_MCMC_run): Starch and sucrose metabolism
Organism: Akkermansia muciniphila
6 reactions and 5 genes.
The model file names no subsystems; reactions are grouped by the subsystem or pathway that their identifiers have in BiGG, VMH, KEGG or MetaCyc, so a group may be only a fragment of its pathway.

reaction | equation | compartment | EC | gene rule | PMID
BGLA: 1,4-beta-D-Glucan glucohydrolase | cellobiose + H2O => 2 D-glucose | cytosol | 3.2.1.21 | 349741.23.peg.156 | -
MADGBG: beta-glucosidase (methyl-alpha-D-glucoside) | H2O + alpha-Methyl-D-glucoside <=> D-glucose + methanol | cytosol | 3.2.1.21 | 349741.23.peg.156 | -
MBDGBG: beta-glucosidase | H2O + beta-Methylglucoside <=> D-glucose + methanol | cytosol | 3.2.1.21 | 349741.23.peg.156 | -
BGLAr: 1,4-beta-D-Glucan glucohydrolase, reversible | cellobiose + H2O <=> 2 beta D-glucose | cytosol | 3.2.1.21 | 349741.23.peg.156 or 349741.23.peg.27 | -
GLCP3: Glycogen phosphorylase | Glycogen + H+ + phosphate <=> D-Glucose 1-phosphate + glycogen(n-1) | cytosol | 2.4.1.1 | 349741.23.peg.280 | -
MALT: alpha-glucosidase | H2O + Maltose => 2 D-glucose | cytosol | 3.2.1.20 | 349741.23.peg.1190 or 349741.23.peg.1674 | -